Citric Acid Cycle in an organism or community that the file does not name
Subsystem of yl_cyto_manipulated (erik40021/Modeling_iGEM), a genome-scale metabolic model of an organism or community that the file does not name. It holds 14 reactions.

- Citrate <-> Isocitrate in the cytoplasm. aconitase (EC 4.2.1.3), no gene assigned.
- Nicotinamide adenine dinucleotide phosphate + Isocitrate -> Nicotinamide adenine dinucleotide phosphate reduced + CO2 + 2_Oxoglutarate in the cytoplasm. isocitrate dehydrogenase NADP, no gene assigned.
- H2O + Acetyl_CoA + Oxaloacetate -> H + Coenzyme_A + Citrate in the mitochondrion. citrate synthase (EC 2.3.3.1, 2.3.3.16, 2.3.3.3), no gene assigned.
- Citrate <-> Isocitrate in the mitochondrion. Aconitate hydratase (EC 4.2.1.3), no gene assigned.
- Nicotinamide adenine dinucleotide + Isocitrate -> Nicotinamide adenine dinucleotide reduced + 2_Oxoglutarate + CO2 in the mitochondrion. Isocitrate dehydrogenase NAD (EC 1.1.1.286, 1.1.1.41), no gene assigned.
- H + 2_Oxoglutarate + Lipoamide <-> CO2 + S_Succinyldihydrolipoamide in the mitochondrion. oxoglutarate dehydrogenase lipoamide (EC 1.2.4.2), no gene assigned.
- Coenzyme_A + S_Succinyldihydrolipoamide -> Dihydrolipoamide + Succinyl_CoA in the mitochondrion. oxoglutarate dehydrogenase dihydrolipoamide S succinyltransferase (EC 2.3.1.61), no gene assigned.
- Coenzyme_A + ATP + Succinate <-> ADP + Phosphate + Succinyl_CoA in the mitochondrion. Succinate CoA ligase ADP forming (EC 6.2.1.5), no gene assigned.
- Nicotinamide adenine dinucleotide phosphate + Isocitrate -> 2_Oxoglutarate + Nicotinamide adenine dinucleotide phosphate reduced + CO2 in the mitochondrion. Isocitrate dehydrogenase NADP (EC 1.1.1.42), no gene assigned.
- Coenzyme_A + ATP + Itaconate <-> ADP + Phosphate + Itaconyl_CoA in the mitochondrion. Itaconate CoA ligase ADP forming mitochondrial (EC 6.2.1.5), no gene assigned.
- ATP + Coenzyme_A + Citrate -> Phosphate + ADP + Oxaloacetate + Acetyl_CoA in the cytoplasm. ATP Citrate Lyase YL, no gene assigned.
- Acetyl_CoA + Oxaloacetate + H2O -> H + Coenzyme_A + Citrate in the peroxisome. citrate synthase (EC 2.3.3.1, 2.3.3.16, 2.3.3.3), no gene assigned.
- Isocitrate + Nicotinamide adenine dinucleotide phosphate -> 2_Oxoglutarate + CO2 + Nicotinamide adenine dinucleotide phosphate reduced in the peroxisome. Isocitrate dehydrogenase NADP (EC 1.1.1.42), no gene assigned.
- Succinate + Ubiquinone_6 -> Ubiquinol_6 + Fumarate in the mitochondrion. succinate dehydrogenase ubiquinone 6 mitochondrial (EC 1.3.5.1), no gene assigned.